AGORA2 Enterococcus faecalis 7330948 5, a genome-scale metabolic model of Enterococcus faecalis 7330948 5: subsystems with one or two reactions

Benzoate degradation
1. 4-oxalocrotonate tautomerase, EC 5.3.2.6
   2-Hydroxymuconate <-> 4-Oxalocrotonate  (cytosol)
   Genes: QA3_RS10340

Aminobenzoate degradation
1. 4-Nitrophenyl phosphate phosphohydrolase, EC 3.1.3.1, 3.1.3.2, 3.1.3.41
   4-nitrophenyl phosphate(2-) + H2O -> H+ + phosphate + 4-Hydroxynitrobenzene, p-Nitrophenol  (cytosol)
   Genes: QA3_RS15615

Ascorbate and aldarate metabolism
1. L-ascorbate 6-phosphate lactonase, EC 3.1.1.-
   L-ascorbate-6-phosphate + H2O -> 3-keto-L-gulonate-6-phosphate + H+  (cytosol)
   Genes: QA3_RS03755

Biotin metabolism
1. biotin-carboxyl-carrier-protein:carbon-dioxide ligase (ADP-forming)
   Holocarboxylase (biotin covalent bound to Lys residue of apoC) + ATP + Bicarbonate -> ADP + Carboxybiotin-carboxyl-carrier protein + H+ + phosphate  (cytosol)
   Genes: unknown gene and QA3_RS14420 and QA3_RS10425 and QA3_RS10435

Nucleotide sugar metabolism
1. Glucose-1-Phosphate Thymidylyltransferase, EC 2.7.7.24
   dTTP + D-Glucose 1-phosphate + H+ -> dTDP-glucose(2-) + Diphosphate  (cytosol)
   Genes: QA3_RS08100
2. DTDPglucose 4, 6-Dehydratase, EC 4.2.1.46
   dTDP-glucose(2-) -> dTDP-4-dehydro-6-deoxy-alpha-D-glucose(2-) + H2O  (cytosol)
   Genes: QA3_RS08090 or QA3_RS08005

tRNA Charging
1. glutamyl-tRNA reductase, EC 1.2.1.70
   L-Glutamyl-tRNA(Glu) + H+ + NADPH -> L-Glutamate 1-semialdehyde + NADP+ + tRNA (Glu)  (cytosol)
2. Glutamyl-tRNA synthetase, EC 6.1.1.17
   ATP + L-glutamate + tRNA (Glu) -> AMP + L-Glutamyl-tRNA(Glu) + Diphosphate  (cytosol)
   Genes: QA3_RS16370

Tetrahydrobiopterin metabolism
1. GTP Cyclohydrolase I, EC 3.5.4.16
   GTP + H2O -> 7,8-dihydroneopterin 3-triphosphate(4-) + Formate + H+  (cytosol)
   Genes: 1151204.3.2129_1.peg

Miscellaneous
1. Carboxylic Acid Dissociation, EC 4.2.1.1
   CO2 + H2O <-> H+ + Bicarbonate  (cytosol)

Selenoamino acid metabolism
1. Cystathionine Gamma-Lyase, EC 4.4.1.1
   H2O + selenomethionine <-> 2-Oxobutanoate + Methaneselenol + Ammonium  (cytosol)
   Genes: 1151204.3.1420.peg
2. Selenophosphate Synthase, EC 2.7.9.3
   ATP + H2O + Selenide -> AMP + phosphate + Selenophosphate  (cytosol)
   Genes: QA3_RS09250

Biosynthesis of siderophore group nonribosomal peptides
1. isochorismatase, EC 3.3.2.1
   H2O + Isochorismate -> 2,3-Dihydro-2,3-dihydroxybenzoate + Pyruvate  (cytosol)
   Genes: QA3_RS15065

Unassigned
1. Oxaloacetate Decarboxylase, EC 1.1.1.38, 1.1.1.40, 4.1.1.-, 4.1.1.3
   H+ + Oxaloacetate -> CO2 + Pyruvate  (cytosol)
   Genes: QA3_RS16080 or QA3_RS16120 or QA3_RS16115 or QA3_RS16075
2. ATP:(R)-Glycerate 3-Phosphotransferase Ec:2.7.1.31
   ATP + D-glycerate -> 3-Phospho-D-glycerate + ADP + H+  (cytosol)
   Genes: QA3_RS09610

Oxidative phosphorylation
1. Inorganic Diphosphatase, EC 3.6.1.1
   H2O + Diphosphate -> H+ + 2 phosphate  (cytosol)
   Genes: QA3_RS05800

Lipoate metabolism
1. RE1944, EC 2.3.1.65
   ATP + Lipoate <-> lipoyl-AMP(1-) + Diphosphate  (cytosol)
   Genes: QA3_RS10050 or QA3_RS12210

Lipopolysaccharide biosynthesis
1. dTDP-4-dehydrorhamnose reductase, reversible, EC 1.1.1.133
   dTDP-4-dehydro-6-deoxy-L-mannose(2-) + H+ + NADPH <-> dTDP-L-rhamnose + NADP+  (cytosol)
   Genes: QA3_RS08085

Others
1. Peptide-methionine thioredoxin-disulfide S-oxidoreductase
   H2O + Peptide-L-methionine + Oxidized thioredoxin <-> Peptide-L-methionine (R)-S-oxide + Reduced thioredoxin  (cytosol)
   Genes: QA3_RS14750

Sulfur metabolism
1. Thioredoxin reductase (EC 1.8.1.9)
   H+ + NADPH + Oxidized thioredoxin <-> NADP+ + Reduced thioredoxin  (cytosol)
   Genes: QA3_RS04810 or QA3_RS15875